# Cardiolipin Biosynthesis CL(i-12:0/a-21:0/i-17:0/i-22:0)[rac] (PW375874)

Organism: Homo sapiens
Category: Metabolic

## Summary
Cardiolipin (CL) is an important component of the inner mitochondrial membrane where it constitutes about 20% of the total lipid composition. It is essential for the optimal function of numerous enzymes that are involved in mitochondrial energy metabolism (Wikipedia). Cardiolipin biosynthesis occurs mainly in the mitochondria, but there also exists an alternative synthesis route for CDP-diacylglycerol that takes place in the endoplasmic reticulum. This second route may supplement this pathway. All membrane-localized enzymes are coloured dark green in the image. First, dihydroxyacetone phosphate (or glycerone phosphate) from glycolysis is used by the cytosolic enzyme glycerol-3-phosphate dehydrogenase [NAD(+)] to synthesize sn-glycerol 3-phosphate. Second, the mitochondrial outer membrane enzyme glycerol-3-phosphate acyltransferase esterifies an acyl-group to the sn-1 position of sn-glycerol 3-phosphate to form 1-acyl-sn-glycerol 3-phosphate (lysophosphatidic acid or LPA). Third, the enzyme 1-acyl-sn-glycerol-3-phosphate acyltransferase converts LPA into phosphatidic acid (PA or 1,2-diacyl-sn-glycerol 3-phosphate) by esterifying an acyl-group to the sn-2 position of the glycerol backbone. PA is then transferred to the inner mitochondrial membrane to continue cardiolipin synthesis. Fourth, magnesium-dependent phosphatidate cytidylyltransferase catalyzes the conversion of PA into CDP-diacylglycerol. Fifth, CDP-diacylglycerol--glycerol-3-phosphate 3-phosphatidyltransferase synthesizes phosphatidylglycerophosphate (PGP). Sixth, phosphatidylglycerophosphatase and protein-tyrosine phosphatase dephosphorylates PGP to form phosphatidylglycerol (PG). Last, cardiolipin synthase catalyzes the synthesis of cardiolipin by transferring a phosphatidyl group from a second CDP-diacylglycerol to PG. It requires a divalent metal cation cofactor.

## Reactions among these elements
1. Dihydroxyacetone phosphate + NADH => Glycerol 3-phosphate + NAD; catalyst: Glycerol-3-phosphate dehydrogenase [NAD(+)], cytoplasmic (GPD1)
2. Isododecanoyl-CoA + Glycerol 3-phosphate => Coenzyme A + LysoPA(i-12:0/0:0); catalyst: Glycerol-3-phosphate acyltransferase (GPAM)
3. LysoPA(i-12:0/0:0) + Anteisoheneicosanoyl-CoA => PA(i-12:0/a-21:0) + Coenzyme A; catalyst: 1-Acyl-sn-glycerol-3-phosphate acyltransferase epsilon (AGPAT5)
4. Cytidine triphosphate + PA(i-12:0/a-21:0) => Pyrophosphate + CDP-DG(i-12:0/a-21:0); catalyst: Phosphatidate cytidylyltransferase 2 (CDS2)
5. CDP-DG(i-12:0/a-21:0) + Glycerol 3-phosphate => PGP(i-12:0/a-21:0) + Cytidine monophosphate; catalyst: CDP-diacylglycerol--glycerol-3-phosphate 3-phosphatidyltransferase, mitochondrial (PGS1)

## Proteins
Glycerol-3-phosphate dehydrogenase [NAD(+)], cytoplasmic (GPD1, P21695); 1-Acyl-sn-glycerol-3-phosphate acyltransferase epsilon (AGPAT5, Q9NUQ2); Phosphatidate cytidylyltransferase 2 (CDS2, O95674); CDP-diacylglycerol--glycerol-3-phosphate 3-phosphatidyltransferase, mitochondrial (PGS1, Q32NB8); Phosphatidylglycerophosphatase and protein-tyrosine phosphatase 1 (PTPMT1, Q8WUK0); Cardiolipin synthase (CRLS1, Q9UJA2); Glycerol-3-phosphate acyltransferase

## Genes in the diagram
GPAM

## Metabolites
Anteisoheneicosanoyl-CoA; CDP-DG(i-12:0/a-21:0); CDP-DG(i-17:0/i-22:0); Coenzyme A; Cytidine monophosphate; Cytidine triphosphate; Dihydroxyacetone phosphate; Glycerol 3-phosphate; Hydrogen Ion; Isododecanoyl-CoA; LysoPA(i-12:0/0:0); NAD; NADH; PA(i-12:0/a-21:0); PG(16:0/16:0); PGP(i-12:0/a-21:0); Phosphate; Pyrophosphate; Water

## References
PMID 16678169, PMID 21173190, PMID 22409430, PMID 16460752